One subsystem of Stanieria-Cyanosphaera (paromita98/RECONSTRUCTION-OF-GENOME-SCALE-METABOLIC-MODEL), a genome-scale metabolic model of Stanieria cyanosphaera: 21 reactions and 1 gene.

1. Acetyl-CoA:acetyl-CoA C-acetyltransferase, EC 2.3.1.9
   2 Acetyl-CoA <-> CoA + Acetoacetyl-CoA  (cytosol)
   Genes: NC_019748_1_4786513_4787691
   KEGG R00238; MetaNetX MNXR95194

2. (S)-3-Hydroxybutanoyl-CoA:NAD+ oxidoreductase, EC 1.1.1.35
   NAD + (S)-3-Hydroxybutyryl-CoA <-> H+ + NADH + Acetoacetyl-CoA  (cytosol)
   KEGG R01975; MetaNetX MNXR100541

3. butanoyl-CoA:acetyl-CoA C-butanoyltransferase, EC 2.3.1.9, 2.3.1.16
   Acetyl-CoA + Butyryl-CoA <-> CoA + 3-Oxohexanoyl-CoA  (cytosol)
   KEGG R01177; MetaNetX MNXR95196

4. (S)-Hydroxyhexanoyl-CoA:NAD+ oxidoreductase, EC 1.1.1.35
   NAD + (S)-Hydroxyhexanoyl-CoA <-> H+ + NADH + 3-Oxohexanoyl-CoA  (cytosol)
   KEGG R04748; MetaNetX MNXR100543

5. (S)-3-Hydroxyhexadecanoyl-CoA:NAD+ oxidoreductase, EC 1.1.1.35
   NAD + (S)-3-Hydroxyhexadecanoyl-CoA <-> H+ + NADH + 3-Oxopalmitoyl-CoA  (cytosol)
   KEGG R04737; MetaNetX MNXR100548

6. (S)-3-Hydroxydodecanoyl-CoA:NAD+ oxidoreductase, EC 1.1.1.35
   NAD + (S)-3-Hydroxydodecanoyl-CoA <-> H+ + NADH + 3-Oxododecanoyl-CoA  (cytosol)
   KEGG R04741; MetaNetX MNXR100546

7. (S)-Hydroxydecanoyl-CoA:NAD+ oxidoreductase, EC 1.1.1.35
   NAD + (S)-Hydroxydecanoyl-CoA <-> H+ + NADH + 3-Oxodecanoyl-CoA  (cytosol)
   KEGG R04743; MetaNetX MNXR100545

8. (S)-Hydroxyoctanoyl-CoA:NAD+ oxidoreductase, EC 1.1.1.35
   NAD + (S)-Hydroxyoctanoyl-CoA <-> H+ + NADH + 3-Oxooctanoyl-CoA  (cytosol)
   KEGG R04745; MetaNetX MNXR100544

9. 3alpha,7alpha,24-trihydroxy-5beta-cholestanoyl-CoA:NAD+ oxidoreductase, EC 1.1.1.35
   NAD + 3alpha,7alpha,24-Trihydroxy-5beta-cholestanoyl-CoA <-> H+ + NADH + 3alpha,7alpha-Dihydroxy-5beta-24-oxocholestanoyl-CoA  (cytosol)
   KEGG R04810; MetaNetX MNXR109134

10. 3alpha,7alpha,12alpha,24-tetrahydroxy-5beta-cholestanoyl-CoA:NAD+ oxidoreductase, EC 1.1.1.35
   NAD + 3alpha,7alpha,12alpha,24-Tetrahydroxy-5beta-cholestanoyl-CoA <-> H+ + NADH + 3alpha,7alpha,12alpha-Trihydroxy-5beta-24-oxocholestanoyl-CoA  (cytosol)
   KEGG R04812; MetaNetX MNXR109136

11. 3alpha,7alpha,12alpha,24-tetrahydroxy-5beta-cholestanoyl-CoA:NAD+ oxidoreductase, EC 1.1.1.35
   NAD + (24R,25R)-3alpha,7alpha,12alpha,24-Tetrahydroxy-5beta-cholestan-26- oyl-CoA <-> H+ + NADH + 3alpha,7alpha,12alpha-Trihydroxy-5beta-24-oxocholestanoyl-CoA  (cytosol)

12. (3S)-3-Hydroxyacyl-CoA:NAD+ oxidoreductase, EC 1.1.1.35
   NAD + (Hydroxymethylphenyl)succinyl-CoA <-> H+ + NADH + Benzoylsuccinyl-CoA  (cytosol)
   KEGG R05575; MetaNetX MNXR109693

13. (S)-3-hydroxyacyl-CoA:NAD+ oxidoreductase, EC 1.1.1.35
   H+ + NADH + 3-Oxoadipyl-CoA -> NAD + (3S)-3-Hydroxyadipyl-CoA  (cytosol)
   KEGG R06941; MetaNetX MNXR100555

14. (3S)-3-Hydroxyacyl-CoA:NAD+ oxidoreductase, EC 1.1.1.35
   NAD + (S)-3-Hydroxyacyl-CoA <-> H+ + NADH + 3-Oxoacyl-CoA  (cytosol)
   KEGG R01778; MetaNetX MNXR100551

15. (S)-3-Hydroxytetradecanoyl-CoA:NAD+ oxidoreductase, EC 1.1.1.35
   H+ + NADH + 3-Oxotetradecanoyl-CoA -> NAD + (S)-3-Hydroxytetradecanoyl-CoA  (cytosol)
   KEGG R04739; MetaNetX MNXR100547

16. rxn07680, EC 1.1.1.35
   NAD + 3-Hydroxy-OPC8-CoA <-> H+ + NADH + 3-Oxo-OPC8-CoA  (cytosol)
   KEGG R07890; MetaNetX MNXR111473

17. rxn07684, EC 1.1.1.35
   NAD + 3-Hydroxy-OPC6-CoA <-> H+ + NADH + 3-Oxo-OPC6-CoA  (cytosol)
   KEGG R07894; MetaNetX MNXR111477

18. rxn07688, EC 1.1.1.35
   NAD + 3-Hydroxy-OPC4-CoA <-> H+ + NADH + 3-Oxo-OPC4-CoA  (cytosol)
   KEGG R07898; MetaNetX MNXR111481

19. 3-hydroxy-5-methylhex-4-enoyl-CoA:NAD+ oxidoreductase, EC 1.1.1.35
   NAD + 3-Hydroxy-5-methylhex-4-enoyl-CoA <-> H+ + NADH + 5-Methyl-3-oxo-4-hexenoyl-CoA  (cytosol)
   KEGG R08094; MetaNetX MNXR111673

20. 3-hydroxyacyl-CoA dehydrogenase (3-oxooctadecanoyl-CoA), EC 1.1.1.35
   NAD + (S)-3-Hydroxyoctadecanoyl-CoA -> H+ + NADH + 3-Oxostearoyl-CoA  (cytosol)

21. 3-Hydroxy-2-methylpropanoate:NAD+ oxidoreductase, EC 1.1.1.31
   NAD + (2R)-3-hydroxy-2-methylpropanoate <-> H+ + NADH + (2S)-2-methyl-3-oxopropanoate  (cytosol)

Subsystem: 2-methylpropene degradation